A KEGG organism pathway
Organism: Acinetobacter lactucae (Prokaryotes > Bacteria > other Gammaproteobacteria > Acinetobacter) (part 3 of 3)
The steps and any description are KEGG's general ones. This genome's genes are matched to them by orthology.

## Further reactions
  O-Phospho-L-serine <=> L-Serine. O-Phospho-L-serine + H2O <=> L-Serine + Orthophosphate (R00582, EC 3.1.3.3). Catalysed by phosphoserine phosphatase: OTEC02_00485; phosphoserine / homoserine phosphotransferase: OTEC02_03585.
  Ethanol <=> Acetaldehyde. Ethanol + NADP+ <=> Acetaldehyde + NADPH + H+ (R00746, EC 1.1.1.2). Catalysed by alcohol/geraniol dehydrogenase (NADP+): OTEC02_00235; alcohol dehydrogenase (NADP+): OTEC02_09175.
  Ethanol <=> Acetaldehyde. Ethanol + NAD+ <=> Acetaldehyde + NADH + H+ (R00754, EC 1.1.1.1). Catalysed by S-(hydroxymethyl)glutathione dehydrogenase / alcohol dehydrogenase: OTEC02_09370; alcohol dehydrogenase: OTEC02_06880.
  D-Fructose 1-phosphate <=> Glycerone phosphate. D-Fructose 1-phosphate <=> Glycerone phosphate + D-Glyceraldehyde (R02568, EC 4.1.2.13). Catalysed by fructose-bisphosphate aldolase, class II: OTEC02_10385.
  alpha-D-Glucose <=> beta-D-Glucose (R01602, EC 5.1.3.3). Catalysed by aldose 1-epimerase: OTEC02_14050.
  D-Glucose 1-phosphate <=> alpha-D-Glucose 6-phosphate (R00959, EC 5.4.2.2). Catalysed by phosphomannomutase / phosphoglucomutase: OTEC02_14515.
  Butanal <=> Butanoyl-CoA. Butanal + CoA + NAD+ <=> Butanoyl-CoA + NADH + H+ (R01172, EC 1.2.1.10, 1.2.1.87). Catalysed by acetaldehyde/propanal dehydrogenase: OTEC02_08815.
  Butanoyl-CoA <=> Crotonoyl-CoA. Butanoyl-CoA + FAD <=> FADH2 + Crotonoyl-CoA (R01175, EC 1.3.8.1). Catalysed by butyryl-CoA dehydrogenase: OTEC02_18185.
  Cholesterol <=> Cholest-4-en-3-one. Cholesterol + Oxygen <=> Cholest-4-en-3-one + Hydrogen peroxide (R01459, EC 1.1.3.6). Catalysed by cholesterol oxidase: OTEC02_13315.
  Pyridoxamine <=> Pyridoxal. Pyridoxamine + H2O + Oxygen <=> Pyridoxal + Ammonia + Hydrogen peroxide (R01710, EC 1.4.3.5). Catalysed by pyridoxamine 5'-phosphate oxidase: OTEC02_00825.
  Pyridoxine <=> Pyridoxal. Pyridoxine + Oxygen <=> Pyridoxal + Hydrogen peroxide (R01711, EC 1.4.3.5). Catalysed by pyridoxamine 5'-phosphate oxidase: OTEC02_00825.
  L-Homoserine <=> O-Phospho-L-homoserine. ATP + L-Homoserine <=> ADP + O-Phospho-L-homoserine (R01771, EC 2.7.1.39). Catalysed by phosphoserine / homoserine phosphotransferase: OTEC02_03585; homoserine kinase type II: OTEC02_01240.
  O-Phospho-L-homoserine <=> L-Threonine. O-Phospho-L-homoserine + H2O <=> L-Threonine + Orthophosphate (R01466, EC 4.2.3.1). Catalysed by threonine synthase: OTEC02_17575.
  L-Homoserine <=> L-Aspartate 4-semialdehyde. L-Homoserine + NAD+ <=> L-Aspartate 4-semialdehyde + NADH + H+ (R01773, EC 1.1.1.3). Catalysed by homoserine dehydrogenase: OTEC02_09720, OTEC02_17570.
  L-Homoserine <=> L-Aspartate 4-semialdehyde. L-Homoserine + NADP+ <=> L-Aspartate 4-semialdehyde + NADPH + H+ (R01775, EC 1.1.1.3). Catalysed by homoserine dehydrogenase: OTEC02_09720, OTEC02_17570.
  L-Homoserine <=> O-Succinyl-L-homoserine. Succinyl-CoA + L-Homoserine <=> CoA + O-Succinyl-L-homoserine (R01777, EC 2.3.1.46). Catalysed by homoserine O-acetyltransferase/O-succinyltransferase: OTEC02_16390.
  N-Succinyl-LL-2,6-diaminoheptanedioate <=> LL-2,6-Diaminoheptanedioate. N-Succinyl-LL-2,6-diaminoheptanedioate + H2O <=> Succinate + LL-2,6-Diaminoheptanedioate (R02734, EC 3.5.1.18). Catalysed by succinyl-diaminopimelate desuccinylase: OTEC02_03390.
  LL-2,6-Diaminoheptanedioate <=> meso-2,6-Diaminoheptanedioate (R02735, EC 5.1.1.7). Catalysed by diaminopimelate epimerase: OTEC02_04415.
  meso-2,6-Diaminoheptanedioate <=> L-Lysine. meso-2,6-Diaminoheptanedioate <=> L-Lysine + CO2 (R00451, EC 4.1.1.20). Catalysed by diaminopimelate decarboxylase: OTEC02_04410.
  4-Hydroxy-3-methoxy-benzaldehyde <=> Vanillate. 4-Hydroxy-3-methoxy-benzaldehyde + NAD+ + H2O <=> Vanillate + NADH + H+ (R05699, EC 1.2.1.67). Catalysed by vanillin dehydrogenase: OTEC02_13365.
  Vanillate <=> 3,4-Dihydroxybenzoate. Vanillate + Oxygen + NADH + H+ <=> 3,4-Dihydroxybenzoate + NAD+ + H2O + Formaldehyde (R05274, EC 1.14.13.82). Catalysed by vanillate monooxygenase: OTEC02_13335; vanillate monooxygenase ferredoxin subunit: OTEC02_13340.
  L-Fuculose 1-phosphate <=> (S)-Lactaldehyde + Glycerone phosphate. L-Fuculose 1-phosphate <=> Glycerone phosphate + (S)-Lactaldehyde (R02262, EC 4.1.2.17). Catalysed by L-fuculose-phosphate aldolase: OTEC02_17685.
  D-Fructose <=> D-Fructose 1-phosphate. Protein N(pi)-phospho-L-histidine + D-Fructose <=> Protein histidine + D-Fructose 1-phosphate (R03232, EC 2.7.1.202). Catalysed by fructose PTS system EIIBC or EIIC component: OTEC02_07725.
  2-Carboxy-2,5-dihydro-5-oxofuran-2-acetate <=> 3-Carboxy-cis,cis-muconate (R03307, EC 5.5.1.2). Catalysed by 3-carboxy-cis,cis-muconate cycloisomerase: OTEC02_08040.
  2-Carboxy-2,5-dihydro-5-oxofuran-2-acetate <=> 2-Oxo-2,3-dihydrofuran-5-acetate. 2-Carboxy-2,5-dihydro-5-oxofuran-2-acetate <=> 2-Oxo-2,3-dihydrofuran-5-acetate + CO2 (R03470, EC 4.1.1.44). Catalysed by 4-carboxymuconolactone decarboxylase: OTEC02_05600, OTEC02_08055, OTEC02_11510.
  Geraniol <=> Geranial. Geraniol + NADP+ <=> Geranial + NADPH + H+ (R03581, EC 1.1.1.183). Catalysed by alcohol/geraniol dehydrogenase (NADP+): OTEC02_00235.
  Geranoyl-CoA <=> 3-(4-Methylpent-3-en-1-yl)pent-2-enedioyl-CoA. ATP + Geranoyl-CoA + HCO3- <=> ADP + Orthophosphate + 3-(4-Methylpent-3-en-1-yl)pent-2-enedioyl-CoA (R03494, EC 6.4.1.5). Catalysed by geranyl-CoA carboxylase alpha subunit: OTEC02_02505; geranyl-CoA carboxylase beta subunit: OTEC02_02490.
  3-(4-Methylpent-3-en-1-yl)pent-2-enedioyl-CoA <=> 3-Hydroxy-3-(4-methylpent-3-en-1-yl)glutaryl-CoA. 3-Hydroxy-3-(4-methylpent-3-en-1-yl)glutaryl-CoA <=> 3-(4-Methylpent-3-en-1-yl)pent-2-enedioyl-CoA + H2O (R03493, EC 4.2.1.57). Catalysed by isohexenylglutaconyl-CoA hydratase: OTEC02_02500.
  3-Hydroxy-3-(4-methylpent-3-en-1-yl)glutaryl-CoA <=> 7-Methyl-3-oxo-6-octenoyl-CoA. 3-Hydroxy-3-(4-methylpent-3-en-1-yl)glutaryl-CoA <=> 7-Methyl-3-oxo-6-octenoyl-CoA + Acetate (R08090, EC 4.1.3.4). Catalysed by hydroxymethylglutaryl-CoA lyase: OTEC02_11340.
  7-Methyl-3-oxo-6-octenoyl-CoA <=> 5-Methylhex-4-enoyl-CoA + Acetyl-CoA. 7-Methyl-3-oxo-6-octenoyl-CoA + CoA <=> 5-Methylhex-4-enoyl-CoA + Acetyl-CoA (R08091, EC 2.3.1.16). Catalysed by acetyl-CoA acyltransferase: OTEC02_08475, OTEC02_17250.
  (2E)-5-Methylhexa-2,4-dienoyl-CoA <=> 3-Hydroxy-5-methylhex-4-enoyl-CoA. (2E)-5-Methylhexa-2,4-dienoyl-CoA + H2O <=> 3-Hydroxy-5-methylhex-4-enoyl-CoA (R08093, EC 4.2.1.17). Catalysed by enoyl-CoA hydratase: OTEC02_11400, OTEC02_11715, OTEC02_18180; 3-hydroxyacyl-CoA dehydrogenase / enoyl-CoA hydratase / 3-hydroxybutyryl-CoA epimerase: OTEC02_03160; 3-hydroxyacyl-CoA dehydrogenase / enoyl-CoA hydratase / 3-hydroxybutyryl-CoA epimerase / enoyl-CoA isomerase: OTEC02_17245.
  3-Hydroxy-5-methylhex-4-enoyl-CoA <=> 5-Methyl-3-oxo-4-hexenoyl-CoA. 3-Hydroxy-5-methylhex-4-enoyl-CoA + NAD+ <=> 5-Methyl-3-oxo-4-hexenoyl-CoA + NADH + H+ (R08094, EC 1.1.1.35). Catalysed by 3-hydroxyacyl-CoA dehydrogenase / enoyl-CoA hydratase / 3-hydroxybutyryl-CoA epimerase: OTEC02_03160; 3-hydroxyacyl-CoA dehydrogenase / enoyl-CoA hydratase / 3-hydroxybutyryl-CoA epimerase / enoyl-CoA isomerase: OTEC02_17245.
  5-Methyl-3-oxo-4-hexenoyl-CoA <=> 3-Methylcrotonyl-CoA. 5-Methyl-3-oxo-4-hexenoyl-CoA + CoA <=> 3-Methylcrotonyl-CoA + Acetyl-CoA (R08095, EC 2.3.1.16). Catalysed by acetyl-CoA acyltransferase: OTEC02_08475, OTEC02_17250.
  2-Chloromaleylacetate <=> 2-Maleylacetate. 2-Chloromaleylacetate + NADH <=> 2-Maleylacetate + NAD+ + Cl- (R05355, EC 1.3.1.32). Catalysed by maleylacetate reductase: OTEC02_08740.
  2-Aminoethylphosphonate <=> Phosphonoacetaldehyde. 2-Aminoethylphosphonate + Pyruvate <=> Phosphonoacetaldehyde + L-Alanine (R04152, EC 2.6.1.37). Catalysed by 2-aminoethylphosphonate-pyruvate transaminase: OTEC02_11465.
  O-Phospho-L-serine <=> 3-Phosphonooxypyruvate. O-Phospho-L-serine + 2-Oxoglutarate <=> 3-Phosphonooxypyruvate + L-Glutamate (R04173, EC 2.6.1.52). Catalysed by phosphoserine aminotransferase: OTEC02_04465.
  2,3,4,5-Tetrahydrodipicolinate <=> (2S,4S)-4-Hydroxy-2,3,4,5-tetrahydrodipicolinate. 2,3,4,5-Tetrahydrodipicolinate + NAD+ + H2O <=> (2S,4S)-4-Hydroxy-2,3,4,5-tetrahydrodipicolinate + NADH + H+ (R04198, EC 1.17.1.8). Catalysed by 4-hydroxy-tetrahydrodipicolinate reductase: OTEC02_00195.
  2,3,4,5-Tetrahydrodipicolinate <=> (2S,4S)-4-Hydroxy-2,3,4,5-tetrahydrodipicolinate. 2,3,4,5-Tetrahydrodipicolinate + NADP+ + H2O <=> (2S,4S)-4-Hydroxy-2,3,4,5-tetrahydrodipicolinate + NADPH + H+ (R04199, EC 1.17.1.8). Catalysed by 4-hydroxy-tetrahydrodipicolinate reductase: OTEC02_00195.
  3-Chloro-cis,cis-muconate <=> Protoanemonin. 3-Chloro-cis,cis-muconate <=> Protoanemonin + Hydrochloric acid + CO2 (R05390, EC 5.5.1.1). Catalysed by muconate cycloisomerase: OTEC02_08260.
  2-Bromomaleylacetate <=> 2-Maleylacetate. 2-Bromomaleylacetate + NADH + H+ <=> 2-Maleylacetate + NAD+ + Bromide (R07781, EC 1.3.1.32). Catalysed by maleylacetate reductase: OTEC02_08740.
  2,3,4,5-Tetrahydrodipicolinate <=> N-Succinyl-2-L-amino-6-oxoheptanedioate. Succinyl-CoA + 2,3,4,5-Tetrahydrodipicolinate + H2O <=> CoA + N-Succinyl-2-L-amino-6-oxoheptanedioate (R04365, EC 2.3.1.117). Catalysed by 2,3,4,5-tetrahydropyridine-2,6-dicarboxylate N-succinyltransferase: OTEC02_04690.
  N-Succinyl-LL-2,6-diaminoheptanedioate <=> N-Succinyl-2-L-amino-6-oxoheptanedioate. N-Succinyl-LL-2,6-diaminoheptanedioate + 2-Oxoglutarate <=> N-Succinyl-2-L-amino-6-oxoheptanedioate + L-Glutamate (R04475, EC 2.6.1.17). Catalysed by acetylornithine/N-succinyldiaminopimelate aminotransferase: OTEC02_07785; N-succinyldiaminopimelate aminotransferase: OTEC02_10780.
  Chloroacetaldehyde <=> Chloroacetic acid. Chloroacetaldehyde + NAD+ + H2O <=> Chloroacetic acid + NADH + H+ (R05286, EC 1.2.1.3). Catalysed by aldehyde dehydrogenase (NAD+): OTEC02_08410, OTEC02_08735.
  4-Methylmuconolactone <=> 3-Methyl-cis,cis-hexadienedioate (R05300, EC 5.5.1.1). Catalysed by muconate cycloisomerase: OTEC02_08260.
  trans-3-Chloro-2-propene-1-ol <=> trans-3-Chloroallyl aldehyde. trans-3-Chloro-2-propene-1-ol + NAD+ <=> trans-3-Chloroallyl aldehyde + NADH + H+ (R05233, EC 1.1.1.1). Catalysed by S-(hydroxymethyl)glutathione dehydrogenase / alcohol dehydrogenase: OTEC02_09370; alcohol dehydrogenase: OTEC02_06880.
  trans-3-Chloroallyl aldehyde <=> trans-3-Chloroacrylic acid. trans-3-Chloroallyl aldehyde + H2O <=> trans-3-Chloroacrylic acid + 2 H+ (R05237, EC 1.2.1.3). Catalysed by aldehyde dehydrogenase (NAD+): OTEC02_08410, OTEC02_08735.
  cis-3-Chloro-2-propene-1-ol <=> cis-3-Chloroallyl aldehyde. cis-3-Chloro-2-propene-1-ol + NAD+ <=> cis-3-Chloroallyl aldehyde + NADH + H+ (R05234, EC 1.1.1.1). Catalysed by S-(hydroxymethyl)glutathione dehydrogenase / alcohol dehydrogenase: OTEC02_09370; alcohol dehydrogenase: OTEC02_06880.
  cis-3-Chloroallyl aldehyde <=> cis-3-Chloroacrylic acid. cis-3-Chloroallyl aldehyde + H2O <=> cis-3-Chloroacrylic acid + 2 H+ (R05238, EC 1.2.1.3). Catalysed by aldehyde dehydrogenase (NAD+): OTEC02_08410, OTEC02_08735.
  2-Hydroxy-6-oxoocta-2,4,7-trienoate <=> 2-Hydroxy-2,4-pentadienoate + Acrylic acid. 2-Hydroxy-6-oxoocta-2,4,7-trienoate + H2O <=> 2-Hydroxy-2,4-pentadienoate + Acrylic acid (R05362, EC 3.7.1.9). Catalysed by 2-hydroxymuconate-semialdehyde hydrolase: OTEC02_08830.
  Phenylacetaldehyde <=> Phenylacetic acid. Phenylacetaldehyde + NAD+ + H2O <=> Phenylacetic acid + NADH + H+ (R02536, EC 1.2.1.39). Catalysed by phenylacetaldehyde dehydrogenase: OTEC02_08220.
  Benzoylacetyl-CoA <=> Benzoyl-CoA. Benzoylacetyl-CoA + CoA <=> Benzoyl-CoA + Acetyl-CoA (R05506, EC 2.3.1.16). Catalysed by acetyl-CoA acyltransferase: OTEC02_08475, OTEC02_17250.
  3-(2,3-Dihydroxyphenyl)propanoate <=> 2-Hydroxy-6-oxonona-2,4-diene-1,9-dioate. 3-(2,3-Dihydroxyphenyl)propanoate + Oxygen <=> 2-Hydroxy-6-oxonona-2,4-diene-1,9-dioate (R04376, EC 1.13.11.16). Catalysed by 2,3-dihydroxyphenylpropionate 1,2-dioxygenase: OTEC02_08860.
  3-(3-Hydroxyphenyl)propanoic acid <=> 3-(2,3-Dihydroxyphenyl)propanoate. 3-(3-Hydroxyphenyl)propanoic acid + Oxygen + NADH + H+ <=> 3-(2,3-Dihydroxyphenyl)propanoate + H2O + NAD+ (R06786, EC 1.14.13.127). Catalysed by 3-(3-hydroxy-phenyl)propionate hydroxylase: mhpA.
  Phenylpropanoate <=> cis-3-(Carboxy-ethyl)-3,5-cyclo-hexadiene-1,2-diol. Phenylpropanoate + Oxygen + NADH + H+ <=> cis-3-(Carboxy-ethyl)-3,5-cyclo-hexadiene-1,2-diol + NAD+ (R06782, EC 1.14.12.19). Catalysed by 3-phenylpropionate/trans-cinnamate dioxygenase ferredoxin reductase component: OTEC02_08865, OTEC02_14130; 3-phenylpropionate/trans-cinnamate dioxygenase subunit alpha: OTEC02_08840; 3-phenylpropionate/trans-cinnamate dioxygenase subunit beta: OTEC02_08845; 3-phenylpropionate/trans-cinnamate dioxygenase ferredoxin component: OTEC02_06295, OTEC02_08850.
  cis-3-(Carboxy-ethyl)-3,5-cyclo-hexadiene-1,2-diol <=> 3-(2,3-Dihydroxyphenyl)propanoate. cis-3-(Carboxy-ethyl)-3,5-cyclo-hexadiene-1,2-diol + NAD+ <=> 3-(2,3-Dihydroxyphenyl)propanoate + NADH + H+ (R06784, EC 1.3.1.87). Catalysed by 2,3-dihydroxy-2,3-dihydrophenylpropionate dehydrogenase: OTEC02_08855.
  4-Chlorocatechol <=> 3-Chloro-cis,cis-muconate. 4-Chlorocatechol + Oxygen <=> 3-Chloro-cis,cis-muconate (R04258, EC 1.13.11.1). Catalysed by catechol 1,2-dioxygenase: OTEC02_08250.
  Urea-1-carboxylate <=> CO2. Urea-1-carboxylate + H2O <=> 2 CO2 + 2 Ammonia (R00005, EC 3.5.1.54). Catalysed by allophanate hydrolase: OTEC02_11965.
  Ferulate <=> Feruloyl-CoA. Ferulate + CoA + ATP <=> Feruloyl-CoA + Products of ATP breakdown (R05744, EC 6.2.1.34). Catalysed by trans-feruloyl-CoA synthase: OTEC02_13370.
  1-Hydroxy-2-naphthoate <=> Naphthalene-1,2-diol. 1-Hydroxy-2-naphthoate + NADH + H+ + Oxygen <=> Naphthalene-1,2-diol + CO2 + NAD+ + H2O (R05632, EC 1.14.13.1). Catalysed by salicylate hydroxylase: OTEC02_06330.
  2,5-Dichloro-4-oxohex-2-enedioate <=> 2-Chloro-3-oxoadipate. 2,5-Dichloro-4-oxohex-2-enedioate + 2 NADH + 2 H+ <=> 2-Chloro-3-oxoadipate + Hydrochloric acid + 2 NAD+ (R06848, EC 1.3.1.32). Catalysed by maleylacetate reductase: OTEC02_08740.
  3-Methylsalicylate <=> 2,3-Dihydroxytoluene. 3-Methylsalicylate + Oxygen + NADH + H+ <=> 2,3-Dihydroxytoluene + NAD+ + CO2 + H2O (R06915, EC 1.14.13.1). Catalysed by salicylate hydroxylase: OTEC02_06330.
  1-Hydroxymethylnaphthalene <=> 1-Naphthaldehyde. 1-Hydroxymethylnaphthalene + NAD+ <=> 1-Naphthaldehyde + NADH + H+ (R06917, EC 1.1.1.1). Catalysed by S-(hydroxymethyl)glutathione dehydrogenase / alcohol dehydrogenase: OTEC02_09370; alcohol dehydrogenase: OTEC02_06880.
  (2-Naphthyl)methanol <=> 2-Naphthaldehyde. (2-Naphthyl)methanol + NAD+ <=> 2-Naphthaldehyde + NADH + H+ (R06927, EC 1.1.1.1). Catalysed by S-(hydroxymethyl)glutathione dehydrogenase / alcohol dehydrogenase: OTEC02_09370; alcohol dehydrogenase: OTEC02_06880.
  4-Hydroxymethylsalicylate <=> 4-Hydroxymethylcatechol. 4-Hydroxymethylsalicylate + Oxygen + NADH + H+ <=> 4-Hydroxymethylcatechol + NAD+ + H2O + CO2 (R06936, EC 1.14.13.1). Catalysed by salicylate hydroxylase: OTEC02_06330.
  4-Methylsalicylate <=> 4-Methylcatechol. 4-Methylsalicylate + Oxygen + NADH + H+ <=> 4-Methylcatechol + NAD+ + H2O + CO2 (R06939, EC 1.14.13.1). Catalysed by salicylate hydroxylase: OTEC02_06330.
  2-Phenylacetamide <=> Phenylacetic acid. 2-Phenylacetamide + H2O <=> Phenylacetic acid + Ammonia (R02540, EC 3.5.1.4). Catalysed by amidase: OTEC02_08155.
  Thiobenzamide <=> Thiobenzamide S-oxide. Thiobenzamide + Oxygen + NADPH + H+ <=> Thiobenzamide S-oxide + NADP+ + H2O (R07836, EC 1.14.13.-). Catalysed by monooxygenase: OTEC02_02240, OTEC02_08380.
  Thiobenzamide S-oxide <=> Thiobenzamide S,S-dioxide. Thiobenzamide S-oxide + NADPH + H+ + Oxygen <=> Thiobenzamide S,S-dioxide + NADP+ + H2O (R07837, EC 1.14.13.-). Catalysed by monooxygenase: OTEC02_02240, OTEC02_08380.
  Benzamide <=> Benzoate. Benzamide + H2O <=> Benzoate + Ammonia (R05590, EC 3.5.1.4). Catalysed by amidase: OTEC02_08155.
  Trinitrotoluene <=> 4-Hydroxylamino-2,6-dinitrotoluene. Trinitrotoluene + 2 NADPH + 2 H+ <=> 4-Hydroxylamino-2,6-dinitrotoluene + 2 NADP+ + H2O (R08014, EC 1.-.-.-). Catalysed by nitroreductase / dihydropteridine reductase: OTEC02_06820; N-ethylmaleimide reductase: OTEC02_04300.
  Trinitrotoluene <=> 4-Hydroxylamino-2,6-dinitrotoluene. Trinitrotoluene + 2 NADH + 2 H+ <=> 4-Hydroxylamino-2,6-dinitrotoluene + 2 NAD+ + H2O (R08017, EC 1.-.-.-). Catalysed by nitroreductase / dihydropteridine reductase: OTEC02_06820; N-ethylmaleimide reductase: OTEC02_04300.
  Trinitrotoluene <=> 2-Hydroxylamino-4,6-dinitrotoluene. Trinitrotoluene + 2 NADH + 2 H+ <=> 2-Hydroxylamino-4,6-dinitrotoluene + 2 NAD+ + H2O (R08042, EC 1.-.-.-). Catalysed by nitroreductase / dihydropteridine reductase: OTEC02_06820; N-ethylmaleimide reductase: OTEC02_04300.
  Nerol <=> cis-Citral. Nerol + NADP+ <=> cis-Citral + NADPH + H+ (R08083, EC 1.1.1.183). Catalysed by alcohol/geraniol dehydrogenase (NADP+): OTEC02_00235.
  Links (R)-(+)-Citronellal and Citronellate. (R)-(+)-Citronellal + NAD+ + H2O <=> Citronellate + NADH + H+ (R08087, EC 1.2.1.-). Catalysed by citronellol/citronellal dehydrogenase: OTEC02_02485.
  Citronellate <=> Citronellyl-CoA. Citronellate + CoA + ATP <=> Citronellyl-CoA + AMP + Diphosphate (R08088, EC 6.2.1.-). Catalysed by citronellyl-CoA synthetase: OTEC02_16765.
  Citronellyl-CoA <=> Geranoyl-CoA. Citronellyl-CoA + Acceptor <=> Geranoyl-CoA + Reduced acceptor (R08089, EC 1.3.99.-). Catalysed by citronellyl-CoA dehydrogenase: OTEC02_02495.
  Links (S)-(-)-Citronellal and Citronellate. (S)-(-)-Citronellal + NAD+ + H2O <=> Citronellate + NADH + H+ (R08096, EC 1.2.1.-). Catalysed by citronellol/citronellal dehydrogenase: OTEC02_02485.
  2-Fluorobenzoate <=> 2-Fluorocyclohexadiene-cis,cis-1,2-diol-1-carboxylate. 2-Fluorobenzoate + NADH + H+ + Oxygen <=> 2-Fluorocyclohexadiene-cis,cis-1,2-diol-1-carboxylate + NAD+ (R08100, EC 1.14.12.10). Catalysed by benzoate/toluate 1,2-dioxygenase subunit alpha: OTEC02_12985; benzoate/toluate 1,2-dioxygenase reductase component: OTEC02_12995.
  2-Fluorobenzoate <=> 6-Fluorocyclohexadiene-cis,cis-1,2-diol-1-carboxylate. 2-Fluorobenzoate + NADH + H+ + Oxygen <=> 6-Fluorocyclohexadiene-cis,cis-1,2-diol-1-carboxylate + NAD+ (R08101, EC 1.14.12.10). Catalysed by benzoate/toluate 1,2-dioxygenase subunit alpha: OTEC02_12985; benzoate/toluate 1,2-dioxygenase reductase component: OTEC02_12995.
  3-Fluorocatechol <=> 2-Fluoro-cis,cis-muconate. 3-Fluorocatechol + Oxygen <=> 2-Fluoro-cis,cis-muconate (R08114, EC 1.13.11.1). Catalysed by catechol 1,2-dioxygenase: OTEC02_08250.
  4-Fluorocatechol <=> 3-Fluoro-cis,cis-muconate. 4-Fluorocatechol + Oxygen <=> 3-Fluoro-cis,cis-muconate (R08115, EC 1.13.11.1). Catalysed by catechol 1,2-dioxygenase: OTEC02_08250.
  3-Fluoro-cis,cis-muconate <=> 4-Fluoromuconolactone (R08116, EC 5.5.1.1). Catalysed by muconate cycloisomerase: OTEC02_08260.
  3-Fluorobenzoate <=> 3-Fluorocyclohexadiene-cis,cis-1,2-diol-1-carboxylate. 3-Fluorobenzoate + NADH + Oxygen + H+ <=> 3-Fluorocyclohexadiene-cis,cis-1,2-diol-1-carboxylate + NAD+ (R08108, EC 1.14.12.10). Catalysed by benzoate/toluate 1,2-dioxygenase subunit alpha: OTEC02_12985; benzoate/toluate 1,2-dioxygenase reductase component: OTEC02_12995.
  3-Fluorocyclohexadiene-cis,cis-1,2-diol-1-carboxylate <=> 3-Fluorocatechol. 3-Fluorocyclohexadiene-cis,cis-1,2-diol-1-carboxylate + NAD+ <=> 3-Fluorocatechol + NADH + CO2 + H+ (R08111, EC 1.3.1.25). Catalysed by dihydroxycyclohexadiene carboxylate dehydrogenase: OTEC02_13000.
  3-Fluorobenzoate <=> 5-Fluorocyclohexadiene-cis,cis-1,2-diol-1-carboxylate. 3-Fluorobenzoate + NADH + H+ + Oxygen <=> 5-Fluorocyclohexadiene-cis,cis-1,2-diol-1-carboxylate + NAD+ (R08109, EC 1.14.12.10). Catalysed by benzoate/toluate 1,2-dioxygenase subunit alpha: OTEC02_12985; benzoate/toluate 1,2-dioxygenase reductase component: OTEC02_12995.
  5-Fluorocyclohexadiene-cis,cis-1,2-diol-1-carboxylate <=> 4-Fluorocatechol. 5-Fluorocyclohexadiene-cis,cis-1,2-diol-1-carboxylate + NAD+ <=> 4-Fluorocatechol + NADH + CO2 + H+ (R08112, EC 1.3.1.25). Catalysed by dihydroxycyclohexadiene carboxylate dehydrogenase: OTEC02_13000.
  4-Fluorobenzoate <=> 4-Fluorocyclohexadiene-cis,cis-1,2-diol-1-carboxylate. 4-Fluorobenzoate + NADH + H+ + Oxygen <=> 4-Fluorocyclohexadiene-cis,cis-1,2-diol-1-carboxylate + NAD+ (R08110, EC 1.14.12.10). Catalysed by benzoate/toluate 1,2-dioxygenase subunit alpha: OTEC02_12985; benzoate/toluate 1,2-dioxygenase reductase component: OTEC02_12995.
  4-Fluorocyclohexadiene-cis,cis-1,2-diol-1-carboxylate <=> 4-Fluorocatechol. 4-Fluorocyclohexadiene-cis,cis-1,2-diol-1-carboxylate + NAD+ <=> 4-Fluorocatechol + NADH + CO2 + H+ (R08113, EC 1.3.1.25). Catalysed by dihydroxycyclohexadiene carboxylate dehydrogenase: OTEC02_13000.
  Tetrachlorocatechol <=> Tetrachloro-cis,cis-muconate. Tetrachlorocatechol + Oxygen <=> Tetrachloro-cis,cis-muconate (R09134, EC 1.13.11.1). Catalysed by catechol 1,2-dioxygenase: OTEC02_08250.
  2,3,5-Trichloromaleylacetate <=> 2,4-Dichloro-3-oxoadipate. 2,3,5-Trichloromaleylacetate + 2 NADH + 2 H+ <=> 2,4-Dichloro-3-oxoadipate + 2 NAD+ + Hydrochloric acid (R09137, EC 1.3.1.32). Catalysed by maleylacetate reductase: OTEC02_08740.
  2,3,5-Trichloromaleylacetate <=> 2,4-Dichloro-3-oxoadipate. 2,3,5-Trichloromaleylacetate + 2 NADPH + 2 H+ <=> 2,4-Dichloro-3-oxoadipate + 2 NADP+ + Hydrochloric acid (R09138, EC 1.3.1.32). Catalysed by maleylacetate reductase: OTEC02_08740.
  2-Chloro-5-methylmaleylacetate <=> 5-Methylmaleylacetate. 2-Chloro-5-methylmaleylacetate + NADH + H+ <=> 5-Methylmaleylacetate + NAD+ + Hydrochloric acid (R09223, EC 1.3.1.32). Catalysed by maleylacetate reductase: OTEC02_08740.
  5-Methylmaleylacetate <=> 2-Methyl-3-oxoadipate. 5-Methylmaleylacetate + NADH + H+ <=> 2-Methyl-3-oxoadipate + NAD+ (R09224, EC 1.3.1.32). Catalysed by maleylacetate reductase: OTEC02_08740.
  (R)-Lactate <=> Methylglyoxal. (R)-Lactate <=> Methylglyoxal + H2O (R09796, EC 4.2.1.130). Catalysed by D-lactate dehydratase / protein deglycase: OTEC02_03630.
  Links beta-Citronellol and (R)-(+)-Citronellal. beta-Citronellol + NAD+ <=> (R)-(+)-Citronellal + NADH + H+ (R10125, EC 1.1.1.-). Catalysed by citronellol/citronellal dehydrogenase: OTEC02_02485.
  Links (-)-Citronellol and (S)-(-)-Citronellal. (-)-Citronellol + NAD+ <=> (S)-(-)-Citronellal + NADH + H+ (R10126, EC 1.1.1.-). Catalysed by citronellol/citronellal dehydrogenase: OTEC02_02485.
  Methanesulfonic acid <=> Sulfite. Methanesulfonic acid + Reduced FMN + Oxygen <=> FMN + Sulfite + H2O + Formaldehyde (R10206, EC 1.14.14.34, 1.14.14.5). Catalysed by FMN reductase: OTEC02_00900; alkanesulfonate monooxygenase: OTEC02_18640.
  2-Aminoethylphosphonate <=> Phosphonoacetaldehyde. 2-Aminoethylphosphonate + Oxygen + H2O <=> Phosphonoacetaldehyde + Ammonia + Hydrogen peroxide (R13389, EC 1.5.3.27). Catalysed by 2-(methylaminoethyl)phosphonate oxidase: OTEC02_11470.
  3,24-Dioxocholest-4-en-26-oyl-CoA <=> 3-Oxochol-4-en-24-oyl-CoA. 3,24-Dioxocholest-4-en-26-oyl-CoA + CoA <=> 3-Oxochol-4-en-24-oyl-CoA + Propanoyl-CoA (R13467, EC 2.3.1.16). Catalysed by acetyl-CoA acyltransferase: OTEC02_08475, OTEC02_17250.
  3,22-Dioxochol-4-en-24-oyl-CoA <=> 3-Oxopregnene-20-carboxyl-CoA. 3,22-Dioxochol-4-en-24-oyl-CoA + CoA <=> 3-Oxopregnene-20-carboxyl-CoA + Acetyl-CoA (R13471, EC 2.3.1.16). Catalysed by acetyl-CoA acyltransferase: OTEC02_08475, OTEC02_17250.
  3-[(3aS,4S,5R,7aS)-5-Hydroxy-7a-methyl-1-oxooctahydro-1H-inden-4-yl]-3-oxopropanoyl-CoA <=> (3aS,4S,5R,7aS)-5-Hydroxy-7a-methyl-1-oxooctahydro-1H-indene-4-carboxyl-CoA + Acetyl-CoA. 3-[(3aS,4S,5R,7aS)-5-Hydroxy-7a-methyl-1-oxooctahydro-1H-inden-4-yl]-3-oxopropanoyl-CoA + CoA <=> (3aS,4S,5R,7aS)-5-Hydroxy-7a-methyl-1-oxooctahydro-1H-indene-4-carboxyl-CoA + Acetyl-CoA (R13479, EC 2.3.1.16). Catalysed by acetyl-CoA acyltransferase: OTEC02_08475, OTEC02_17250.
  9-Carboxy-6-methyl-3,7-dioxononanoyl-CoA <=> 7-Carboxy-4-methyl-5-oxoheptanoyl-CoA. 9-Carboxy-6-methyl-3,7-dioxononanoyl-CoA + CoA <=> 7-Carboxy-4-methyl-5-oxoheptanoyl-CoA + Acetyl-CoA (R13483, EC 2.3.1.16). Catalysed by acetyl-CoA acyltransferase: OTEC02_08475, OTEC02_17250.
  Guanidine <=> Carboxyguanidine. ATP + Guanidine + HCO3- <=> ADP + Orthophosphate + Carboxyguanidine (R13626, EC 6.3.4.26). Catalysed by urea/guanidine carboxylase: OTEC02_11990.
  Carboxyguanidine <=> Urea-1-carboxylate. Carboxyguanidine + H2O <=> Urea-1-carboxylate + Ammonia (R13628, EC 3.5.1.140). Catalysed by carboxyguanidine deiminase: OTEC02_12000; carboxyguanidine deiminase: OTEC02_11995.

## Other genes on the map
  OTEC02_03175: carnitine dehydratase [K01796; EC 5.1.99.4]
  OTEC02_10080: ferredoxin, 2Fe-2S type, ISC system [K04755]
  OTEC02_00895: dimethyl sulfone monooxygenase SfnG [K17228; EC 1.14.14.35]
  OTEC02_13360: p-hydroxycinnamoyl CoA hydratase/lyase [K18383; EC 4.1.2.61]

The pathway described above: Microbial metabolism in diverse environments - Acinetobacter lactucae
KEGG pathway alc01120

## Modules complete in this genome
  Pentose phosphate pathway, non-oxidative phase, fructose-6P => ribose-5P (M00007)
  Benzene degradation, benzene => catechol (M00548)
  Anthranilate degradation, anthranilate => catechol (M00637)
  Catechol ortho-cleavage, catechol => 3-oxoadipate (M00568)
  CAM (Crassulacean acid metabolism), dark (M00168)
  Methylcitrate cycle (M00982)
